Citrobacter_youngae_Metacyc (JunGeng/Microbiota-D3): phosphopantothenate biosynthesis I
Organism: Citrobacter youngae
4 reactions and 5 genes.

1. 3-methyl-2-oxobutanoate hydroxymethyltransferase;ketopantoate hydroxymethyltransferase, EC 2.1.2.11
   3-methyl-2-oxobutanoate + (-)CH2H4folate + H2O <-> 2-dehydropantoate + H4PteGlun  (system)
   Genes: WP_124021697.1

2. 2-dehydropantoate 2-reductase, EC 1.1.1.169
   2-dehydropantoate + NADPH + H+ -> (R)-pantoate + NADP+  (system)
   Genes: WP_040232714.1 or WP_124022123.1

3. pantoate:beta-alanine ligase;pantoate beta-alanine ligase;pantothenate synthetase, EC 6.3.2.1
   ATP + beta-alanine + (R)-pantoate -> AMP + (R)-pantothenate + diphosphate + H+  (system)
   Genes: WP_124021696.1

4. pantothenate kinase, EC 2.7.1.33
   ATP + (R)-pantothenate -> (R)-4'-phosphopantothenate + ADP + H+  (system)
   Genes: coaA

Genes: WP_124021697.1, WP_040232714.1, WP_124022123.1, coaA, WP_124021696.1